Metabolic pathways - Barrientosiimonas endolithica (part 3 of 7)
KEGG pathway bei01100
Organism: Barrientosiimonas endolithica (Prokaryotes > Bacteria > Actinomycetota > Barrientosiimonas)
Projected from a reference pathway through KEGG orthologs, so not all of it need apply to this organism.

[Histidine biosynthesis, PRPP => histidine (module M00026, partly present)]
(5) N-(5'-Phospho-D-1'-ribulosylformimino)-5-amino-1-(5''-phospho-D-ribosyl)-4-imidazolecarboxamide <=> D-erythro-1-(Imidazol-4-yl)glycerol 3-phosphate. N-(5'-Phospho-D-1'-ribulosylformimino)-5-amino-1-(5''-phospho-D-ribosyl)-4-imidazolecarboxamide + L-Glutamine <=> D-erythro-1-(Imidazol-4-yl)glycerol 3-phosphate + 1-(5'-Phosphoribosyl)-5-amino-4-imidazolecarboxamide + L-Glutamate (R04558, EC 4.3.2.10). Catalysed by imidazole glycerol-phosphate synthase subunit HisF: hisF (GCM100_19060); imidazole glycerol-phosphate synthase subunit HisH: hisH (GCM100_20300).
(6) D-erythro-1-(Imidazol-4-yl)glycerol 3-phosphate <=> 3-(Imidazol-4-yl)-2-oxopropyl phosphate. D-erythro-1-(Imidazol-4-yl)glycerol 3-phosphate <=> 3-(Imidazol-4-yl)-2-oxopropyl phosphate + H2O (R03457, EC 4.2.1.19). Catalysed by imidazoleglycerol-phosphate dehydratase: hisB (GCM100_20320).
(7) 3-(Imidazol-4-yl)-2-oxopropyl phosphate <=> L-Histidinol phosphate. L-Histidinol phosphate + 2-Oxoglutarate <=> 3-(Imidazol-4-yl)-2-oxopropyl phosphate + L-Glutamate (R03243, EC 2.6.1.9). Catalysed by histidinol-phosphate aminotransferase: GCM100_00250, hisC (GCM100_20330), GCM100_38580.
(8) L-Histidinol phosphate <=> L-Histidinol. L-Histidinol phosphate + H2O <=> L-Histidinol + Orthophosphate (R03013, EC 3.1.3.15). Catalysed by histidinol-phosphatase: GCM100_08340.
(9) L-Histidinol <=> L-Histidinal. L-Histidinol + NAD+ <=> L-Histidinal + NADH + H+ (R03012, EC 1.1.1.23). Catalysed by histidinol dehydrogenase: hisD (GCM100_20340).
(10) L-Histidinal <=> L-Histidine. L-Histidinal + H2O + NAD+ <=> L-Histidine + NADH + H+ (R01163, EC 1.1.1.23). Catalysed by histidinol dehydrogenase: hisD.

[Riboflavin biosynthesis, plants and bacteria, GTP => riboflavin/FMN/FAD (module M00125, partly present)]
(1) GTP <=> 2,5-Diamino-6-(5-phospho-D-ribosylamino)pyrimidin-4(3H)-one. GTP + 4 H2O <=> Formate + 2,5-Diamino-6-(5-phospho-D-ribosylamino)pyrimidin-4(3H)-one + 2 Orthophosphate (R00425, EC 3.5.4.25). Catalysed by 3,4-dihydroxy 2-butanone 4-phosphate synthase / GTP cyclohydrolase II: ribBA (GCM100_19140).
(2) 2,5-Diamino-6-(5-phospho-D-ribosylamino)pyrimidin-4(3H)-one <=> 5-Amino-6-(5'-phosphoribosylamino)uracil. 2,5-Diamino-6-(5-phospho-D-ribosylamino)pyrimidin-4(3H)-one + H2O <=> 5-Amino-6-(5'-phosphoribosylamino)uracil + Ammonia (R03459, EC 3.5.4.26). Catalysed by diaminohydroxyphosphoribosylaminopyrimidine deaminase / 5-amino-6-(5-phosphoribosylamino)uracil reductase: GCM100_19180.
(3) 5-Amino-6-(5'-phosphoribosylamino)uracil <=> 5-Amino-6-(5'-phospho-D-ribitylamino)uracil. 5-Amino-6-(5'-phospho-D-ribitylamino)uracil + NADP+ <=> 5-Amino-6-(5'-phosphoribosylamino)uracil + NADPH + H+ (R03458, EC 1.1.1.193). Catalysed by diaminohydroxyphosphoribosylaminopyrimidine deaminase / 5-amino-6-(5-phosphoribosylamino)uracil reductase: GCM100_19180.
(4) 5-Amino-6-(5'-phospho-D-ribitylamino)uracil <=> 5-Amino-6-(1-D-ribitylamino)uracil. Reaction R07280. No gene is listed for this step.
(5) New starting compound: D-Ribulose 5-phosphate <=> L-3,4-Dihydroxybutan-2-one 4-phosphate. D-Ribulose 5-phosphate <=> L-3,4-Dihydroxybutan-2-one 4-phosphate + Formate (R07281, EC 4.1.99.12). Catalysed by 3,4-dihydroxy 2-butanone 4-phosphate synthase / GTP cyclohydrolase II: ribBA.
(6) 5-Amino-6-(1-D-ribitylamino)uracil + L-3,4-Dihydroxybutan-2-one 4-phosphate <=> 6,7-Dimethyl-8-(D-ribityl)lumazine. 5-Amino-6-(1-D-ribitylamino)uracil + L-3,4-Dihydroxybutan-2-one 4-phosphate <=> 6,7-Dimethyl-8-(D-ribityl)lumazine + 2 H2O + Orthophosphate (R04457, EC 2.5.1.78). Catalysed by 6,7-dimethyl-8-ribityllumazine synthase: ribH (GCM100_19130).
(7) 6,7-Dimethyl-8-(D-ribityl)lumazine <=> Riboflavin. 2 6,7-Dimethyl-8-(D-ribityl)lumazine <=> Riboflavin + 5-Amino-6-(1-D-ribitylamino)uracil (R00066, EC 2.5.1.9). Catalysed by riboflavin synthase: GCM100_19170.
(8) Riboflavin <=> FMN. ATP + Riboflavin <=> ADP + FMN (R00549, EC 2.7.1.26). Catalysed by riboflavin kinase / FMN adenylyltransferase: GCM100_22240.
(9) FMN <=> FAD. ATP + FMN <=> Diphosphate + FAD (R00161, EC 2.7.7.2). Catalysed by riboflavin kinase / FMN adenylyltransferase: GCM100_22240.

[Methionine biosynthesis, aspartate => homoserine => methionine (module M00017, partly present)]
(1) L-Aspartate <=> 4-Phospho-L-aspartate. Reaction R00480 (GCM100_01770, GCM100_37700), as in step 1 of module M00016.
(2) 4-Phospho-L-aspartate <=> L-Aspartate 4-semialdehyde. Reaction R02291 (asd_1, asd_2), as in step 2 of module M00016.
(3) L-Aspartate 4-semialdehyde <=> L-Homoserine. Reaction R01773 (GCM100_08750), as in step 3 of module M00018. Alternatively: Reaction R01775 (GCM100_08750), as in step 3 of module M00018.
(4) L-Homoserine <=> O-Succinyl-L-homoserine. Reaction R01777. No gene is listed for this step.
(5) O-Succinyl-L-homoserine <=> L-Cystathionine. O-Succinyl-L-homoserine + L-Cysteine <=> L-Cystathionine + Succinate (R03260, EC 2.5.1.48). Catalysed by cystathionine gamma-synthase: metB_1 (GCM100_03920), metB_2 (GCM100_23700), GCM100_28440.
(6) From the product of step 3: L-Homoserine <=> O-Phospho-L-homoserine. Reaction R01771 (GCM100_08780, GCM100_16310), as in step 4 of module M00018.
(7) O-Phospho-L-homoserine <=> L-Cystathionine. Reaction R13363. No gene is listed for this step.
(8) L-Cystathionine <=> L-Homocysteine. L-Cystathionine + H2O <=> L-Homocysteine + Ammonia + Pyruvate (R01286, EC 4.4.1.13). Catalysed by cysteine-S-conjugate beta-lyase: GCM100_37410.
(9) L-Homocysteine <=> L-Methionine. 5-Methyltetrahydrofolate + L-Homocysteine <=> Tetrahydrofolate + L-Methionine (R00946, EC 2.1.1.13). Catalysed by 5-methyltetrahydrofolate--homocysteine methyltransferase: metH (GCM100_15570).

[Heme biosynthesis, plants and bacteria, glutamate => heme (module M00121, partly present)]
(1) L-Glutamate <=> L-Glutamyl-tRNA(Glu). tRNA(Glu) + L-Glutamate + ATP <=> L-Glutamyl-tRNA(Glu) + Diphosphate + AMP (R05578, EC 6.1.1.17). Catalysed by glutamyl-tRNA synthetase: gltX (GCM100_23830).
(2) L-Glutamyl-tRNA(Glu) <=> (S)-4-Amino-5-oxopentanoate. L-Glutamyl-tRNA(Glu) + NADPH + H+ <=> (S)-4-Amino-5-oxopentanoate + tRNA(Glu) + NADP+ (R04109, EC 1.2.1.70). Catalysed by glutamyl-tRNA reductase: GCM100_03680.
(3) (S)-4-Amino-5-oxopentanoate <=> 5-Aminolevulinate. 5-Aminolevulinate <=> (S)-4-Amino-5-oxopentanoate (R02272, EC 5.4.3.8). Catalysed by glutamate-1-semialdehyde 2,1-aminomutase: GCM100_03750.
(4) 5-Aminolevulinate <=> Porphobilinogen. 2 5-Aminolevulinate <=> Porphobilinogen + 2 H2O (R00036, EC 4.2.1.24). Catalysed by porphobilinogen synthase: GCM100_03720.
(5) Porphobilinogen <=> Hydroxymethylbilane. Reaction R00084. No gene is listed for this step.
(6) Hydroxymethylbilane <=> Uroporphyrinogen III. Hydroxymethylbilane <=> Uroporphyrinogen III + H2O (R03165, EC 4.2.1.75). Catalysed by uroporphyrinogen-III synthase: GCM100_30440; uroporphyrinogen III methyltransferase / synthase: GCM100_03710.
(7) Uroporphyrinogen III <=> Coproporphyrinogen III. Uroporphyrinogen III <=> Coproporphyrinogen III + 4 CO2 (R03197, EC 4.1.1.37). Catalysed by uroporphyrinogen decarboxylase: GCM100_15050.
(8) Coproporphyrinogen III <=> Protoporphyrinogen IX. Reaction R03220 or R06895. No gene is listed for this step.
(9) Protoporphyrinogen IX <=> Protoporphyrin. Protoporphyrinogen IX + 3 Oxygen <=> Protoporphyrin + 3 Hydrogen peroxide (R03222, EC 1.3.3.4). Catalysed by protoporphyrinogen/coproporphyrinogen III oxidase: hemY (GCM100_15090).
(10) Protoporphyrin <=> Heme. Protoporphyrin + Fe2+ <=> Heme + 2 H+ (R00310, EC 4.98.1.1). Catalysed by protoporphyrin/coproporphyrin ferrochelatase: hemH (GCM100_14710).

[C5 isoprenoid biosynthesis, non-mevalonate pathway (module M00096, partly present)]
(1) D-Glyceraldehyde 3-phosphate + Pyruvate <=> 1-Deoxy-D-xylulose 5-phosphate. Pyruvate + D-Glyceraldehyde 3-phosphate <=> 1-Deoxy-D-xylulose 5-phosphate + CO2 (R05636, EC 2.2.1.7). Catalysed by 1-deoxy-D-xylulose-5-phosphate synthase: dxs2 (GCM100_14890).
(2) 1-Deoxy-D-xylulose 5-phosphate <=> 2-C-Methyl-D-erythritol 4-phosphate. 2-C-Methyl-D-erythritol 4-phosphate + NADP+ <=> 1-Deoxy-D-xylulose 5-phosphate + NADPH + H+ (R05688, EC 1.1.1.267). Catalysed by 1-deoxy-D-xylulose-5-phosphate reductoisomerase: dxr (GCM100_22660).
(3) 2-C-Methyl-D-erythritol 4-phosphate <=> 4-(Cytidine 5'-diphospho)-2-C-methyl-D-erythritol. 2-C-Methyl-D-erythritol 4-phosphate + CTP <=> 4-(Cytidine 5'-diphospho)-2-C-methyl-D-erythritol + Diphosphate (R05633, EC 2.7.7.60). Catalysed by 2-C-methyl-D-erythritol 4-phosphate cytidylyltransferase: ispD (GCM100_31280).
(4) 4-(Cytidine 5'-diphospho)-2-C-methyl-D-erythritol <=> 2-Phospho-4-(cytidine 5'-diphospho)-2-C-methyl-D-erythritol. 4-(Cytidine 5'-diphospho)-2-C-methyl-D-erythritol + ATP <=> 2-Phospho-4-(cytidine 5'-diphospho)-2-C-methyl-D-erythritol + ADP (R05634, EC 2.7.1.148). Catalysed by 4-diphosphocytidyl-2-C-methyl-D-erythritol kinase: GCM100_29810.
(5) 2-Phospho-4-(cytidine 5'-diphospho)-2-C-methyl-D-erythritol <=> 2-C-Methyl-D-erythritol 2,4-cyclodiphosphate. 2-Phospho-4-(cytidine 5'-diphospho)-2-C-methyl-D-erythritol <=> 2-C-Methyl-D-erythritol 2,4-cyclodiphosphate + CMP (R05637, EC 4.6.1.12). Catalysed by 2-C-methyl-D-erythritol 2,4-cyclodiphosphate synthase: ispF (GCM100_31270).
(6) 2-C-Methyl-D-erythritol 2,4-cyclodiphosphate <=> 1-Hydroxy-2-methyl-2-butenyl 4-diphosphate. 2-C-Methyl-D-erythritol 2,4-cyclodiphosphate + 2 Reduced ferredoxin <=> 1-Hydroxy-2-methyl-2-butenyl 4-diphosphate + H2O + 2 Oxidized ferredoxin (R08689, EC 1.17.7.1). Catalysed by (E)-4-hydroxy-3-methylbut-2-enyl-diphosphate synthase: gcpE (GCM100_22630). Alternatively: 1-Hydroxy-2-methyl-2-butenyl 4-diphosphate + H2O + Oxidized flavodoxin <=> 2-C-Methyl-D-erythritol 2,4-cyclodiphosphate + Reduced flavodoxin (R10859, EC 1.17.7.3). Catalysed by (E)-4-hydroxy-3-methylbut-2-enyl-diphosphate synthase: gcpE.
(7) 1-Hydroxy-2-methyl-2-butenyl 4-diphosphate <=> Isopentenyl diphosphate. 1-Hydroxy-2-methyl-2-butenyl 4-diphosphate + 2 Reduced ferredoxin + 2 H+ <=> Isopentenyl diphosphate + 2 Oxidized ferredoxin + H2O (R05884, EC 1.17.7.4). Catalysed by 4-hydroxy-3-methylbut-2-en-1-yl diphosphate reductase: ispH (GCM100_07000).
(8) Isopentenyl diphosphate <=> Dimethylallyl diphosphate. Reaction R01123. No gene is listed for this step.

[Heme biosynthesis, bacteria, glutamyl-tRNA => coproporphyrin III => heme (module M00926, partly present)]
(1) L-Glutamyl-tRNA(Glu) <=> (S)-4-Amino-5-oxopentanoate. Reaction R04109 (GCM100_03680), as in step 2 of module M00121.
(2) (S)-4-Amino-5-oxopentanoate <=> 5-Aminolevulinate. Reaction R02272 (GCM100_03750), as in step 3 of module M00121.
(3) 5-Aminolevulinate <=> Porphobilinogen. Reaction R00036 (GCM100_03720), as in step 4 of module M00121.
(4) Porphobilinogen <=> Hydroxymethylbilane. Reaction R00084. No gene is listed for this step.
(5) Hydroxymethylbilane <=> Uroporphyrinogen III. Reaction R03165 (GCM100_30440, GCM100_03710), as in step 6 of module M00121.
(6) Uroporphyrinogen III <=> Coproporphyrinogen III. Reaction R03197 (GCM100_15050), as in step 7 of module M00121.
(7) Coproporphyrinogen III <=> Coproporphyrin III. Coproporphyrinogen III + 3 Oxygen <=> Coproporphyrin III + 3 Hydrogen peroxide (R04178, EC 1.3.3.15). Catalysed by protoporphyrinogen/coproporphyrinogen III oxidase: hemY.
(8) Coproporphyrin III <=> Fe-coproporphyrin III. Fe-coproporphyrin III + 2 H+ <=> Coproporphyrin III + Fe2+ (R11329, EC 4.99.1.9). Catalysed by protoporphyrin/coproporphyrin ferrochelatase: hemH.
(9) Fe-coproporphyrin III <=> Heme. Fe-coproporphyrin III + 2 Hydrogen peroxide <=> Heme + 2 CO2 + 4 H2O (R11522, EC 1.3.98.5). Catalysed by hydrogen peroxide-dependent heme synthase: GCM100_15100.

[De novo pyrimidine biosynthesis, glutamine (+ PRPP) => UMP (module M00051, partly present)]
(1) L-Glutamine <=> Carbamoyl phosphate. 2 ATP + L-Glutamine + HCO3- + H2O <=> 2 ADP + Orthophosphate + L-Glutamate + Carbamoyl phosphate (R00575, EC 6.3.5.5). Catalysed by carbamoyl-phosphate synthase large subunit: carB (GCM100_19370); carbamoyl-phosphate synthase small subunit: carA (GCM100_19380).
(2) Carbamoyl phosphate <=> N-Carbamoyl-L-aspartate. Carbamoyl phosphate + L-Aspartate <=> Orthophosphate + N-Carbamoyl-L-aspartate (R01397, EC 2.1.3.2). Catalysed by aspartate carbamoyltransferase catalytic subunit: GCM100_19400.
(3) N-Carbamoyl-L-aspartate <=> (S)-Dihydroorotate. (S)-Dihydroorotate + H2O <=> N-Carbamoyl-L-aspartate (R01993, EC 3.5.2.3). Catalysed by dihydroorotase: pyrC (GCM100_19390).
(4) (S)-Dihydroorotate <=> Orotate. (S)-Dihydroorotate + Quinone <=> Orotate + Hydroquinone (R01868, EC 1.3.5.2). Catalysed by dihydroorotate dehydrogenase: pyrD_2 (GCM100_26790). Alternatively: (S)-Dihydroorotate + NAD+ <=> Orotate + H+ + NADH (R01869, EC 1.3.1.14). Catalysed by dihydroorotate dehydrogenase electron transfer subunit: GCM100_19360; dihydroorotate dehydrogenase (NAD+) catalytic subunit: pyrD_1 (GCM100_19350).
(5) Orotate + 5-Phospho-alpha-D-ribose 1-diphosphate <=> Orotidine 5'-phosphate. Orotidine 5'-phosphate + Diphosphate <=> Orotate + 5-Phospho-alpha-D-ribose 1-diphosphate (R01870, EC 2.4.2.10). Catalysed by orotate phosphoribosyltransferase: pyrE (GCM100_32520).
(6) Orotidine 5'-phosphate <=> UMP. Orotidine 5'-phosphate <=> UMP + CO2 (R00965, EC 4.1.1.23). Catalysed by orotidine-5'-phosphate decarboxylase: pyrF (GCM100_19340).

[Leucine degradation, leucine => acetoacetate + acetyl-CoA (module M00036, partly present)]
(1) L-Leucine <=> 4-Methyl-2-oxopentanoate. L-Leucine + 2-Oxoglutarate <=> 4-Methyl-2-oxopentanoate + L-Glutamate (R01090, EC 2.6.1.42). Catalysed by branched-chain amino acid aminotransferase: ilvE, GCM100_17590.
(2) 4-Methyl-2-oxopentanoate + Enzyme N6-(lipoyl)lysine => [Dihydrolipoyllysine-residue (2-methylpropanoyl)transferase] S-(3-methylbutanoyl)dihydrolipoyllysine. 4-Methyl-2-oxopentanoate + Thiamin diphosphate <=> 3-Methyl-1-hydroxybutyl-ThPP + CO2 (R07601, EC 1.2.4.4). Catalysed by 2-oxoisovalerate dehydrogenase E1 component subunit alpha: pdhA_1 (GCM100_00280), pdhA_2 (GCM100_38610); 2-oxoisovalerate dehydrogenase E1 component subunit beta: GCM100_00290, GCM100_33110, GCM100_38620. Then: 3-Methyl-1-hydroxybutyl-ThPP + Enzyme N6-(lipoyl)lysine <=> [Dihydrolipoyllysine-residue (2-methylpropanoyl)transferase] S-(3-methylbutanoyl)dihydrolipoyllysine + Thiamin diphosphate (R07602, EC 1.2.4.4). Catalysed by 2-oxoisovalerate dehydrogenase E1 component subunit alpha: pdhA_1, pdhA_2; 2-oxoisovalerate dehydrogenase E1 component subunit beta: GCM100_00290, GCM100_33110, GCM100_38620.
(3) [Dihydrolipoyllysine-residue (2-methylpropanoyl)transferase] S-(3-methylbutanoyl)dihydrolipoyllysine <=> 3-Methylbutanoyl-CoA + Enzyme N6-(dihydrolipoyl)lysine. 3-Methylbutanoyl-CoA + Enzyme N6-(dihydrolipoyl)lysine <=> CoA + [Dihydrolipoyllysine-residue (2-methylpropanoyl)transferase] S-(3-methylbutanoyl)dihydrolipoyllysine (R04097, EC 2.3.1.168). Catalysed by 2-oxoisovalerate dehydrogenase E2 component (dihydrolipoyl transacylase): GCM100_00300, GCM100_33130, GCM100_38630.
(4) Enzyme N6-(dihydrolipoyl)lysine <=> Enzyme N6-(lipoyl)lysine. Reaction R07618 (pdhD, lpdA), as in step 6 of module M00009.
(5) From the product of step 3: 3-Methylbutanoyl-CoA <=> 3-Methylcrotonyl-CoA. 3-Methylbutanoyl-CoA + FAD <=> 3-Methylcrotonyl-CoA + FADH2 (R04095, EC 1.3.8.7). Catalysed by acyl-CoA dehydrogenase: GCM100_13000, GCM100_21750.
(6) 3-Methylcrotonyl-CoA <=> 3-Methylglutaconyl-CoA. Reaction R04138. No gene is listed for this step.
(7) 3-Methylglutaconyl-CoA <=> (S)-3-Hydroxy-3-methylglutaryl-CoA. Reaction R02085. No gene is listed for this step.
(8) (S)-3-Hydroxy-3-methylglutaryl-CoA <=> Acetoacetate. (S)-3-Hydroxy-3-methylglutaryl-CoA <=> Acetyl-CoA + Acetoacetate (R01360, EC 4.1.3.4). Catalysed by hydroxymethylglutaryl-CoA lyase: hmgL (GCM100_04150).

[Menaquinone biosynthesis, chorismate (+ polyprenyl-PP) => menaquinol (module M00116, partly present)]
(1) Chorismate <=> Isochorismate (R01717, EC 5.4.4.2). Catalysed by menaquinone-specific isochorismate synthase: GCM100_04340.
(2) Isochorismate <=> 2-Succinyl-5-enolpyruvyl-6-hydroxy-3-cyclohexene-1-carboxylate. Isochorismate + 2-Oxoglutarate <=> 2-Succinyl-5-enolpyruvyl-6-hydroxy-3-cyclohexene-1-carboxylate + CO2 (R08165, EC 2.2.1.9). Catalysed by 2-succinyl-5-enolpyruvyl-6-hydroxy-3-cyclohexene-1-carboxylate synthase: menD (GCM100_04290).
(3) 2-Succinyl-5-enolpyruvyl-6-hydroxy-3-cyclohexene-1-carboxylate <=> (1R,6R)-6-Hydroxy-2-succinylcyclohexa-2,4-diene-1-carboxylate. Reaction R08166. No gene is listed for this step.
(4) (1R,6R)-6-Hydroxy-2-succinylcyclohexa-2,4-diene-1-carboxylate <=> 2-Succinylbenzoate. 2-Succinylbenzoate + H2O <=> (1R,6R)-6-Hydroxy-2-succinylcyclohexa-2,4-diene-1-carboxylate (R04031, EC 4.2.1.113). Catalysed by o-succinylbenzoate synthase: menC (GCM100_03940).
(5) 2-Succinylbenzoate <=> 2-Succinylbenzoyl-CoA. ATP + 2-Succinylbenzoate + CoA <=> AMP + Diphosphate + 2-Succinylbenzoyl-CoA (R04030, EC 6.2.1.26). Catalysed by o-succinylbenzoate---CoA ligase: GCM100_03870.
(6) 2-Succinylbenzoyl-CoA <=> 1,4-Dihydroxy-2-naphthoyl-CoA. 2-Succinylbenzoyl-CoA <=> 1,4-Dihydroxy-2-naphthoyl-CoA + H2O (R07263, EC 4.1.3.36). Catalysed by naphthoate synthase: menB (GCM100_03910).
(7) 1,4-Dihydroxy-2-naphthoyl-CoA <=> 1,4-Dihydroxy-2-naphthoate. Reaction R07262. No gene is listed for this step.
(8) 1,4-Dihydroxy-2-naphthoate + all-trans-Polyprenyl diphosphate <=> Demethylmenaquinol. all-trans-Polyprenyl diphosphate + 1,4-Dihydroxy-2-naphthoate <=> Demethylmenaquinol + Diphosphate + CO2 (R10757, EC 2.5.1.74). Catalysed by 1,4-dihydroxy-2-naphthoate polyprenyltransferase: menA (GCM100_03850).
(9) Demethylmenaquinol <=> Menaquinol. Demethylmenaquinol + S-Adenosyl-L-methionine <=> Menaquinol + S-Adenosyl-L-homocysteine (R09736, EC 2.1.1.163). Catalysed by demethylmenaquinone methyltransferase / 2-methoxy-6-polyprenyl-1,4-benzoquinol methylase: menG (GCM100_04350).

[Siroheme biosynthesis, glutamyl-tRNA => siroheme (module M00846, partly present)]
(1) L-Glutamyl-tRNA(Glu) <=> (S)-4-Amino-5-oxopentanoate. Reaction R04109 (GCM100_03680), as in step 2 of module M00121.
(2) (S)-4-Amino-5-oxopentanoate <=> 5-Aminolevulinate. Reaction R02272 (GCM100_03750), as in step 3 of module M00121.
(3) 5-Aminolevulinate <=> Porphobilinogen. Reaction R00036 (GCM100_03720), as in step 4 of module M00121.
(4) Porphobilinogen <=> Hydroxymethylbilane. Reaction R00084. No gene is listed for this step.
(5) Hydroxymethylbilane <=> Uroporphyrinogen III. Reaction R03165 (GCM100_30440, GCM100_03710), as in step 6 of module M00121.
(6) Uroporphyrinogen III <=> Precorrin 2. 2 S-Adenosyl-L-methionine + Uroporphyrinogen III <=> 2 S-Adenosyl-L-homocysteine + Precorrin 2 (R03194, EC 2.1.1.107). Catalysed by uroporphyrin-III C-methyltransferase / precorrin-2 dehydrogenase / sirohydrochlorin ferrochelatase: GCM100_33350; uroporphyrinogen III methyltransferase / synthase: GCM100_03710.
(7) Precorrin 2 <=> Sirohydrochlorin. Precorrin 2 + NAD+ <=> Sirohydrochlorin + NADH + H+ (R03947, EC 1.3.1.76). Catalysed by uroporphyrin-III C-methyltransferase / precorrin-2 dehydrogenase / sirohydrochlorin ferrochelatase: GCM100_33350.
(8) Sirohydrochlorin <=> Siroheme. Siroheme + 2 H+ <=> Fe2+ + Sirohydrochlorin (R02864, EC 4.99.1.4). Catalysed by uroporphyrin-III C-methyltransferase / precorrin-2 dehydrogenase / sirohydrochlorin ferrochelatase: GCM100_33350.

[Phenylacetate degradation, phenylaxetate => acetyl-CoA/succinyl-CoA (module M00878, partly present)]
(1) Phenylacetic acid <=> Phenylacetyl-CoA. ATP + Phenylacetic acid + CoA <=> AMP + Diphosphate + Phenylacetyl-CoA (R02539, EC 6.2.1.30). Catalysed by phenylacetate-CoA ligase: paaK_1 (GCM100_00150), paaK_2 (GCM100_38480).
(2) Phenylacetyl-CoA <=> 2-(1,2-Epoxy-1,2-dihydrophenyl)acetyl-CoA. Phenylacetyl-CoA + Oxygen + NADPH + H+ <=> 2-(1,2-Epoxy-1,2-dihydrophenyl)acetyl-CoA + H2O + NADP+ (R09838, EC 1.14.13.149). Catalysed by ring-1,2-phenylacetyl-CoA epoxidase subunit PaaA: paaA (GCM100_11200); ring-1,2-phenylacetyl-CoA epoxidase subunit PaaB: paaB (GCM100_11210); ring-1,2-phenylacetyl-CoA epoxidase subunit PaaE: GCM100_11230.
(3) 2-(1,2-Epoxy-1,2-dihydrophenyl)acetyl-CoA <=> 2-Oxepin-2(3H)-ylideneacetyl-CoA (R09837, EC 5.3.3.18). Catalysed by 2-(1,2-epoxy-1,2-dihydrophenyl)acetyl-CoA isomerase: GCM100_07630.
(4) 2-Oxepin-2(3H)-ylideneacetyl-CoA <=> 3-Oxo-5,6-dehydrosuberyl-CoA semialdehyde. Reaction R09836. No gene is listed for this step.
(5) 3-Oxo-5,6-dehydrosuberyl-CoA semialdehyde <=> 3-Oxo-5,6-dehydrosuberyl-CoA. Reaction R09820. No gene is listed for this step.
(6) 3-Oxo-5,6-dehydrosuberyl-CoA <=> 5-Carboxy-2-pentenoyl-CoA. 3-Oxo-5,6-dehydrosuberyl-CoA + CoA <=> 5-Carboxy-2-pentenoyl-CoA + Acetyl-CoA (R09839, EC 2.3.1.223). Catalysed by 2-(1,2-epoxy-1,2-dihydrophenyl)acetyl-CoA isomerase: GCM100_07630.
(7) 5-Carboxy-2-pentenoyl-CoA <=> (3S)-3-Hydroxyadipyl-CoA. 5-Carboxy-2-pentenoyl-CoA + H2O <=> (3S)-3-Hydroxyadipyl-CoA (R06942, EC 4.2.1.17). Catalysed by enoyl-CoA hydratase: GCM100_09580; 3-hydroxyacyl-CoA dehydrogenase / enoyl-CoA hydratase / 3-hydroxybutyryl-CoA epimerase: GCM100_05320.
(8) (3S)-3-Hydroxyadipyl-CoA <=> 3-Oxoadipyl-CoA. (3S)-3-Hydroxyadipyl-CoA + NAD+ <=> 3-Oxoadipyl-CoA + NADH + H+ (R06941, EC 1.1.1.157, 1.1.1.35). Catalysed by 3-hydroxybutyryl-CoA dehydrogenase: GCM100_00170, GCM100_09180, GCM100_38500; 3-hydroxyacyl-CoA dehydrogenase / enoyl-CoA hydratase / 3-hydroxybutyryl-CoA epimerase: GCM100_05320.
(9) 3-Oxoadipyl-CoA <=> Succinyl-CoA. Succinyl-CoA + Acetyl-CoA <=> CoA + 3-Oxoadipyl-CoA (R00829, EC 2.3.1.16). Catalysed by acetyl-CoA acyltransferase: fadA.

[Shikimate pathway, phosphoenolpyruvate + erythrose-4P => chorismate (module M00022, partly present)]
(1) Phosphoenolpyruvate + D-Erythrose 4-phosphate <=> 2-Dehydro-3-deoxy-D-arabino-heptonate 7-phosphate. Phosphoenolpyruvate + D-Erythrose 4-phosphate + H2O <=> 2-Dehydro-3-deoxy-D-arabino-heptonate 7-phosphate + Orthophosphate (R01826, EC 2.5.1.54). Catalysed by 3-deoxy-7-phosphoheptulonate synthase: GCM100_14250.
(2) 2-Dehydro-3-deoxy-D-arabino-heptonate 7-phosphate <=> 3-Dehydroquinate. 2-Dehydro-3-deoxy-D-arabino-heptonate 7-phosphate <=> 3-Dehydroquinate + Orthophosphate (R03083, EC 4.2.3.4). Catalysed by 3-dehydroquinate synthase: aroB (GCM100_19470).
(3) 3-Dehydroquinate <=> 3-Dehydroshikimate. 3-Dehydroquinate <=> 3-Dehydroshikimate + H2O (R03084, EC 4.2.1.10). Catalysed by 3-dehydroquinate dehydratase II: aroQ (GCM100_00370).
(4) 3-Dehydroshikimate <=> Shikimate. Reaction R02413. No gene is listed for this step.
(5) Shikimate <=> Shikimate 3-phosphate. ATP + Shikimate <=> ADP + Shikimate 3-phosphate (R02412, EC 2.7.1.71). Catalysed by shikimate kinase: aroK (GCM100_19480).
(6) Shikimate 3-phosphate <=> 5-O-(1-Carboxyvinyl)-3-phosphoshikimate. Phosphoenolpyruvate + Shikimate 3-phosphate <=> Orthophosphate + 5-O-(1-Carboxyvinyl)-3-phosphoshikimate (R03460, EC 2.5.1.19). Catalysed by 3-phosphoshikimate 1-carboxyvinyltransferase: GCM100_08400.
(7) 5-O-(1-Carboxyvinyl)-3-phosphoshikimate <=> Chorismate. 5-O-(1-Carboxyvinyl)-3-phosphoshikimate <=> Chorismate + Orthophosphate (R01714, EC 4.2.3.5). Catalysed by chorismate synthase: aroC (GCM100_19490).

[Cobalamin biosynthesis, cobyrinate a,c-diamide => cobalamin (module M00122, partly present)]
(1) Cob(II)yrinate a,c diamide <=> Adenosyl cobyrinate a,c diamide. 2 ATP + 2 Cob(II)yrinate a,c diamide + [Reduced NADPH---hemoprotein reductase] <=> 2 Triphosphate + 2 Adenosyl cobyrinate a,c diamide + [Oxidized NADPH---hemoprotein reductase] (R12184, EC 2.5.1.17). Catalysed by cob(I)alamin adenosyltransferase: GCM100_09090.
(2) Adenosyl cobyrinate a,c diamide <=> Adenosyl cobyrinate hexaamide. Reaction R05225. No gene is listed for this step.
(3) Adenosyl cobyrinate hexaamide <=> Adenosyl cobinamide. Reaction R07302. No gene is listed for this step.
(4) Adenosyl cobinamide <=> Adenosyl cobinamide phosphate. Adenosyl cobinamide + ATP <=> Adenosyl cobinamide phosphate + ADP (R05221, EC 2.7.1.156). Catalysed by adenosylcobinamide kinase / adenosylcobinamide-phosphate guanylyltransferase: cobU (GCM100_13660). Alternatively: Adenosyl cobinamide + GTP <=> Adenosyl cobinamide phosphate + GDP (R06558, EC 2.7.1.156). Catalysed by adenosylcobinamide kinase / adenosylcobinamide-phosphate guanylyltransferase: cobU.
(5) Adenosyl cobinamide phosphate <=> Adenosine-GDP-cobinamide. Adenosyl cobinamide phosphate + GTP <=> Adenosine-GDP-cobinamide + Diphosphate (R05222, EC 2.7.7.62). Catalysed by adenosylcobinamide kinase / adenosylcobinamide-phosphate guanylyltransferase: cobU.
(6) New starting compound: Dimethylbenzimidazole <=> N1-(5-Phospho-alpha-D-ribosyl)-5,6-dimethylbenzimidazole. Reaction R04148. No gene is listed for this step.
(7) N1-(5-Phospho-alpha-D-ribosyl)-5,6-dimethylbenzimidazole <=> alpha-Ribazole. N1-(5-Phospho-alpha-D-ribosyl)-5,6-dimethylbenzimidazole + H2O <=> alpha-Ribazole + Orthophosphate (R04594, EC 3.1.3.73). Catalysed by ribonuclease H / adenosylcobalamin/alpha-ribazole phosphatase: GCM100_20620.
(8) Adenosine-GDP-cobinamide + alpha-Ribazole <=> Cobamide coenzyme. Cobamide coenzyme + GMP <=> Adenosine-GDP-cobinamide + alpha-Ribazole (R05223, EC 2.7.8.26). Catalysed by adenosylcobinamide-GDP ribazoletransferase: cobV (GCM100_24020).

[Thiamine biosynthesis, prokaryotes, AIR (+ DXP/glycine) => TMP/TPP (module M00895, partly present)]
(1) Sulfur-carrier protein <=> Adenylyl-[sulfur-carrier protein]. Reaction R07459. No gene is listed for this step.
(2) Adenylyl-[sulfur-carrier protein] <=> Thiocarboxy-[sulfur-carrier protein]. Reaction R07461. No gene is listed for this step.
(3) New starting compound: Glycine <=> Iminoglycine. Glycine + Oxygen <=> Iminoglycine + Hydrogen peroxide (R07463, EC 1.4.3.19). Catalysed by glycine oxidase: GCM100_37950.
(4) 1-Deoxy-D-xylulose 5-phosphate + Iminoglycine + Thiocarboxy-[sulfur-carrier protein] <=> 2-[(2R,5Z)-2-Carboxy-4-methylthiazol-5(2H)-ylidene]ethyl phosphate. 1-Deoxy-D-xylulose 5-phosphate + Iminoglycine + Thiocarboxy-[sulfur-carrier protein] <=> 2-[(2R,5Z)-2-Carboxy-4-methylthiazol-5(2H)-ylidene]ethyl phosphate + Sulfur-carrier protein + 2 H2O (R10247, EC 2.8.1.10). Catalysed by thiazole synthase: thiG (GCM100_37970).
(5) 2-[(2R,5Z)-2-Carboxy-4-methylthiazol-5(2H)-ylidene]ethyl phosphate <=> 2-(2-Carboxy-4-methylthiazol-5-yl)ethyl phosphate. Reaction R09977. No gene is listed for this step.
(6) New starting compound: Aminoimidazole ribotide <=> 4-Amino-2-methyl-5-(phosphooxymethyl)pyrimidine. Aminoimidazole ribotide + S-Adenosyl-L-methionine <=> 4-Amino-2-methyl-5-(phosphooxymethyl)pyrimidine + 5'-Deoxyadenosine + L-Methionine + Formate + CO (R03472, EC 4.1.99.17). Catalysed by phosphomethylpyrimidine synthase: thiC (GCM100_15590).
(7) 4-Amino-2-methyl-5-(phosphooxymethyl)pyrimidine <=> 4-Amino-5-hydroxymethyl-2-methylpyrimidine diphosphate. Reaction R04509 (thiD), as in step 3 of module M00899.
(8) 4-Amino-5-hydroxymethyl-2-methylpyrimidine diphosphate + 2-(2-Carboxy-4-methylthiazol-5-yl)ethyl phosphate <=> Thiamin monophosphate. 4-Amino-5-hydroxymethyl-2-methylpyrimidine diphosphate + 2-(2-Carboxy-4-methylthiazol-5-yl)ethyl phosphate <=> Thiamin monophosphate + Diphosphate + CO2 (R10712, EC 2.5.1.3). Catalysed by thiamine-phosphate pyrophosphorylase: thiE_1, thiE_2.
(9) Thiamin monophosphate <=> Thiamin diphosphate. ATP + Thiamin monophosphate <=> ADP + Thiamin diphosphate (R00617, EC 2.7.4.16). Catalysed by thiamine-monophosphate kinase: thiL (GCM100_23660).

[Purine degradation, xanthine => urea (module M00546, partly present)]
(1) Xanthine <=> Urate. Reaction R02103 (GCM100_09140, GCM100_01410, GCM100_01430, GCM100_09130), as in step 7 of module M00958.
(2) Urate <=> 5-Hydroxyisourate. Urate + Oxygen + H2O <=> 5-Hydroxyisourate + Hydrogen peroxide (R02106, EC 1.7.3.3). Catalysed by urate oxidase: GCM100_37910.
(3) 5-Hydroxyisourate <=> 5-Hydroxy-2-oxo-4-ureido-2,5-dihydro-1H-imidazole-5-carboxylate. 5-Hydroxyisourate + H2O <=> 5-Hydroxy-2-oxo-4-ureido-2,5-dihydro-1H-imidazole-5-carboxylate (R06601, EC 3.5.2.17). Catalysed by 5-hydroxyisourate hydrolase: GCM100_37900.
(4) 5-Hydroxy-2-oxo-4-ureido-2,5-dihydro-1H-imidazole-5-carboxylate <=> (S)-Allantoin. 5-Hydroxy-2-oxo-4-ureido-2,5-dihydro-1H-imidazole-5-carboxylate <=> (S)-Allantoin + CO2 (R06604, EC 4.1.1.97). Catalysed by 2-oxo-4-hydroxy-4-carboxy-5-ureidoimidazoline decarboxylase: GCM100_37890.
(5) (S)-Allantoin <=> Allantoate. (S)-Allantoin + H2O <=> Allantoate (R02425, EC 3.5.2.5). Catalysed by allantoinase: allB (GCM100_37770).
(6) Allantoate <=> Urea. Reaction R02422. No gene is listed for this step.

[Trehalose biosynthesis, D-glucose-1P => trehalose (module M00565, partly present)]
(1) D-Glucose 1-phosphate <=> ADP-glucose. ATP + D-Glucose 1-phosphate <=> Diphosphate + ADP-glucose (R00948, EC 2.7.7.27). Catalysed by glucose-1-phosphate adenylyltransferase: GCM100_07660, glgC (GCM100_17790).
(2) ADP-glucose <=> Amylose. Reaction R02421. No gene is listed for this step.
(3) Amylose <=> Starch (R02110, EC 2.4.1.18). Catalysed by 1,4-alpha-glucan branching enzyme: glgB_1 (GCM100_09450), glgB_2 (GCM100_31890).
(4) Starch <=> Maltodextrin. Starch + n H2O <=> (n+1) Maltodextrin (R11261, EC 3.2.1.68). Catalysed by isoamylase: GCM100_09550, GCM100_17620.
(5) Maltodextrin <=> 1-alpha-D-[(1->4)-alpha-D-Glucosyl](n-1)-alpha-D-glucopyranoside (R01824, EC 5.4.99.15). Catalysed by (1->4)-alpha-D-glucan 1-alpha-D-glucosylmutase: GCM100_31690.
(6) 1-alpha-D-[(1->4)-alpha-D-Glucosyl](n-1)-alpha-D-glucopyranoside <=> alpha,alpha-Trehalose. 1-alpha-D-[(1->4)-alpha-D-Glucosyl](n-1)-alpha-D-glucopyranoside + H2O <=> alpha,alpha-Trehalose + Maltodextrin (R11256, EC 3.2.1.141). Catalysed by maltooligosyltrehalose trehalohydrolase: GCM100_31680.

[Pyrimidine deoxyribonucleotide biosynthesis, UDP => dTTP (module M00938, partly present)]
(1) UDP <=> dUDP. Reaction R02018 (GCM100_02780, GCM100_12120, nrdB), as in step 7 of module M00053.
(2) dUDP <=> dUTP. Reaction R02331 (ndk), as in step 8 of module M00053.
(3) dUTP <=> dUMP. dUTP + H2O <=> dUMP + Diphosphate (R02100, EC 3.6.1.23). Catalysed by dUTP diphosphatase: dut (GCM100_14740).
(4) dUMP <=> dTMP. dUMP + 5,10-Methylenetetrahydrofolate <=> Dihydrofolate + dTMP (R02101, EC 2.1.1.45). Catalysed by thymidylate synthase: GCM100_11280.
(5) dTMP <=> dTDP. Reaction R02094. No gene is listed for this step.
(6) dTDP <=> dTTP. ATP + dTDP <=> ADP + dTTP (R02093, EC 2.7.4.6). Catalysed by nucleoside-diphosphate kinase: ndk.

[NAD biosynthesis, tryptophan => quinolinate => NAD (module M00912, partly present)]
(1) L-Tryptophan <=> L-Formylkynurenine. L-Tryptophan + Oxygen <=> L-Formylkynurenine (R00678, EC 1.13.11.11). Catalysed by tryptophan 2,3-dioxygenase: kynA (GCM100_25300).
(2) L-Formylkynurenine <=> L-Kynurenine. Reaction R01959. No gene is listed for this step.
(3) L-Kynurenine <=> 3-Hydroxy-L-kynurenine. Reaction R01960. No gene is listed for this step.
(4) 3-Hydroxy-L-kynurenine <=> 3-Hydroxyanthranilate. 3-Hydroxy-L-kynurenine + H2O <=> 3-Hydroxyanthranilate + L-Alanine (R02668, EC 3.7.1.3). Catalysed by kynureninase: GCM100_25280.
